One subsystem of AGORA2 Staphylococcus aureus subsp aureus Mu3, a genome-scale metabolic model of Staphylococcus aureus subsp aureus Mu3, version 2.01: 6 reactions and 5 genes.

1. Dimethylallyltranstransferase, EC 2.5.1.1
   Dimethylallyl diphosphate + Isopentenyl diphosphate → Geranyl diphosphate + Diphosphate  (cytosol)
   Genes: unknown gene and SAHV_RS08070 and unknown genes
   Rhea 22411; KEGG R01658; MetaNetX MNXR97512

2. Geranyltranstransferase, EC 2.5.1.10
   Geranyl diphosphate + Isopentenyl diphosphate → Farnesyl diphosphate + Diphosphate  (cytosol)
   Genes: unknown gene and SAHV_RS08070 and unknown genes
   Rhea 19364; KEGG R02003; MetaNetX MNXR99634

3. farnesyl-diphosphate:farnesyl-diphosphate farnesyltransferase (4,4-diapophytoene forming)
   2 Farnesyl diphosphate → Dehydrosqualene + 2 Diphosphate  (cytosol)
   Genes: SAHV_RS13835
   MetaNetX MNXR67183

4. Farnesyltranstransferase, EC 2.5.1.29
   Farnesyl diphosphate + Isopentenyl diphosphate → 2-trans,6-trans,10-trans-geranylgeranyl diphosphate(3-) + Diphosphate  (cytosol)
   Genes: SAHV_RS07775 or SAHV_RS07785
   MetaNetX MNXR55435

5. Farnesyltranstransferase (Trans, Trans, Cis-Geranylgeranyl Diphosphate-Generating), EC 2.5.1.-
   Farnesyl diphosphate + Isopentenyl diphosphate → Diphosphate + trans,trans,cis-Geranylgeranyl diphosphate  (cytosol)
   Genes: SAHV_RS06660
   MetaNetX MNXR99666

6. (R)-Mevalonate:NADP+ Oxidoreductase (Coa Acylating), EC 1.1.1.34
   CoA + (R)-mevalonate + 2 NADP+ ⇌ 2 H+ + Hydroxymethylglutaryl-CoA + 2 NADPH  (cytosol)
   MetaNetX MNXR2981

Subsystem: Cholesterol metabolism